A KEGG organism pathway
Organism: Mycobacterium tuberculosis Erdman = ATCC 35801 (Prokaryotes > Bacteria > Actinomycetota > Mycobacterium)
Genes are placed on KEGG's reference pathway by orthology. The organism may not use every step.

## Genes
- rfe (ERDMAN_1455): undecapaprenyl-phosphatealpha-N-acetylglucosaminyltransferase [K02851; EC 2.7.8.33, 2.7.8.35]

This pathway is O-Antigen repeat unit biosynthesis - Mycobacterium tuberculosis Erdman = ATCC 35801.
KEGG pathway mtn00542
Class: Metabolism > Glycan biosynthesis and metabolism
